palmitoleate biosynthesis III (cyanobacteria) in an organism or community that the file does not name
Subsystem of GCA_002925905.1 (dienerlab/2026_strain_course), a genome-scale metabolic model of an organism or community that the file does not name. It holds 17 reactions and 2 genes.

1. Acyl-CoA:2-acyl-sn-glycerol-3-phosphate O-acyltransferase (rxn06141_c0), EC 2.3.1.51
   Acyl-CoA + 2-Acyl-sn-glycerol 3-phosphate => H+ + CoA + 1,2-diacyl-sn-glycerol 3-phosphate  (cytosol)
   Genes: PRDB01000001_1_270 or PRDB01000004_1_74

2. 1-tetradecanoyl-sn-glycerol 3-phosphate O-acyltransferase (n-C12:0) (rxn08083_c0), EC 2.3.1.51
   H+ + Dodecanoyl-ACP + 1-dodecanoyl-sn-glycerol 3-phosphate => ACP + 1,2-didodecanoyl-sn-glycerol 3-phosphate  (cytosol)
   Genes: PRDB01000001_1_270 or PRDB01000004_1_74

3. 1-tetradecanoyl-sn-glycerol 3-phosphate O-acyltransferase (n-C14:0) (rxn08084_c0), EC 2.3.1.51
   H+ + Myristoyl-ACP + 1-tetradecanoyl-sn-glycerol 3-phosphate <=> ACP + 1,2-ditetradecanoyl-sn-glycerol 3-phosphate  (cytosol)
   Genes: PRDB01000001_1_270 or PRDB01000004_1_74

4. 1-tetradec-7-enoyl-sn-glycerol 3-phosphate O-acyltransferase (n-C14:1) (rxn08085_c0), EC 2.3.1.51
   Tetradecenoyl-ACP + 1-tetradec-7-enoyl-sn-glycerol 3-phosphate => ACP + 1,2-ditetradec-7-enoyl-sn-glycerol 3-phosphate  (cytosol)
   Genes: PRDB01000001_1_270 or PRDB01000004_1_74

5. 1-hexadecanoyl-sn-glycerol 3-phosphate O-acyltransferase (n-C16:0) (rxn08086_c0), EC 2.3.1.51
   Palmitoyl-ACP + 1-hexadecanoyl-sn-glycerol 3-phosphate => ACP + 1,2-dihexadecanoyl-sn-glycerol 3-phosphate  (cytosol)
   Genes: PRDB01000001_1_270 or PRDB01000004_1_74

6. 1-hexadec-7-enoyl-sn-glycerol 3-phosphate O-acyltransferase (n-C16:1) (rxn08087_c0), EC 2.3.1.51
   Hexadecenoyl-ACP + 1-hexadec-9-enoyl-sn-glycerol 3-phosphate => ACP + 1,2-dihexadec-9-enoyl-sn-glycerol 3-phosphate  (cytosol)
   Genes: PRDB01000001_1_270 or PRDB01000004_1_74

7. 1-octadecanoyl-sn-glycerol 3-phosphate O-acyltransferase (n-C18:0) (rxn08088_c0), EC 2.3.1.51
   H+ + Octadecanoyl-ACP + 1-octadecanoyl-sn-glycerol 3-phosphate => ACP + 1,2-dioctadecanoyl-sn-glycerol 3-phosphate  (cytosol)
   Genes: PRDB01000001_1_270 or PRDB01000004_1_74

8. 1-octadec-7-enoyl-sn-glycerol 3-phosphate O-acyltransferase (n-C18:1) (rxn08089_c0), EC 2.3.1.51
   Octadecenoyl-ACP + 1-octadec-11-enoyl-sn-glycerol 3-phosphate => ACP + 1,2-dioctadec-11-enoyl-sn-glycerol 3-phosphate  (cytosol)
   Genes: PRDB01000001_1_270 or PRDB01000004_1_74

9. palmitoyl-1-acylglycerol-3-phosphate O-acyltransferase (rxn10211_c0), EC 2.3.1.51
   Palmitoyl-CoA + 1-hexadecanoyl-sn-glycerol 3-phosphate => CoA + 1,2-dihexadecanoyl-sn-glycerol 3-phosphate  (cytosol)
   Genes: PRDB01000001_1_270 or PRDB01000004_1_74

10. myristoyl-1-acylglycerol-3-phosphate O-acyltransferase (rxn10212_c0), EC 2.3.1.51
   H+ + Myristoyl-CoA + 1-tetradecanoyl-sn-glycerol 3-phosphate => CoA + 1,2-ditetradecanoyl-sn-glycerol 3-phosphate  (cytosol)
   Genes: PRDB01000001_1_270 or PRDB01000004_1_74

11. stearoyl-1-acylglycerol-3-phosphate O-acyltransferase (rxn10213_c0), EC 2.3.1.51
   H+ + strcoa + 1-octadecanoyl-sn-glycerol 3-phosphate => CoA + 1,2-dioctadecanoyl-sn-glycerol 3-phosphate  (cytosol)
   Genes: PRDB01000001_1_270 or PRDB01000004_1_74

12. isoheptadecanoyl-1-acylglycerol-3-phosphate O-acyltransferase (rxn10214_c0), EC 2.3.1.51
   fa11coa + 1-isoheptadecanoyl-sn-glycerol 3-phosphate => H+ + CoA + 1,2-diisoheptadecanoyl-sn-glycerol 3-phosphate  (cytosol)
   Genes: PRDB01000001_1_270 or PRDB01000004_1_74

13. anteisoheptadecanoyl-1-acylglycerol-3-phosphate O-acyltransferase (rxn10215_c0), EC 2.3.1.51
   fa12coa + 1-anteisoheptadecanoyl-sn-glycerol 3-phosphate => H+ + CoA + 1,2-dianteisoheptadecanoyl-sn-glycerol 3-phosphate  (cytosol)
   Genes: PRDB01000001_1_270 or PRDB01000004_1_74

14. isotetradecanoyl-1-acylglycerol-3-phosphate O-acyltransferase (rxn10216_c0), EC 2.3.1.51
   fa1coa + 1-isotetradecanoyl-sn-glycerol 3-phosphate => H+ + CoA + 1,2-diisotetradecanoyl-sn-glycerol 3-phosphate  (cytosol)
   Genes: PRDB01000001_1_270 or PRDB01000004_1_74

15. isopentadecanoyl-1-acylglycerol-3-phosphate O-acyltransferase (rxn10217_c0), EC 2.3.1.51
   fa3coa + 1-isopentadecanoyl-sn-glycerol 3-phosphate => H+ + CoA + 1,2-diisopentadecanoyl-sn-glycerol 3-phosphate  (cytosol)
   Genes: PRDB01000001_1_270 or PRDB01000004_1_74

16. anteisopentadecanoyl-1-acylglycerol-3-phosphate O-acyltransferase (rxn10218_c0), EC 2.3.1.51
   fa4coa + 1-anteisopentadecanoyl-sn-glycerol 3-phosphate => H+ + CoA + 1,2-dianteisopentadecanoyl-sn-glycerol 3-phosphate  (cytosol)
   Genes: PRDB01000001_1_270 or PRDB01000004_1_74

17. isohexadecanoyl-1-acylglycerol-3-phosphate O-acyltransferase (rxn10219_c0), EC 2.3.1.51
   fa6coa + 1-isohexadecanoyl-sn-glycerol 3-phosphate => H+ + CoA + 1,2-diisohexadecanoyl-sn-glycerol 3-phosphate  (cytosol)
   Genes: PRDB01000001_1_270 or PRDB01000004_1_74